Path2Models BMID000000142680: genome-scale metabolic model of Candidatus Kinetoplastibacterium blastocrithidii TCC012E
Generated automatically from KEGG and MetaCyc with the SuBliMinaL Toolbox for the Path2Models project (PMID 24180668). The file also holds 559 placeholder transport steps without genes, one for each metabolite, which are not listed.

The model has 488 reactions, 1062 metabolites and 267 genes. Metabolites by compartment: intracellular 516, extracellular 513, biomass 33.
The model assigns no subsystems; reactions are grouped by the KEGG pathway of their KEGG reaction, so a group may be only a fragment of its pathway. Arrows are two-way because the pipeline did not curate directions.

Subsystems (reactions, genes):
- Purine metabolism: 56, 37
- Fatty acid biosynthesis: 42, 10
- Pyrimidine metabolism: 39, 33
- Phenylalanine, tyrosine and tryptophan biosynthesis: 31, 19
- Pyruvate metabolism: 23, 19
- Aminoacyl-tRNA biosynthesis: 23, 25
- Glycolysis / Gluconeogenesis: 22, 20
- Ubiquinone and other terpenoid-quinone biosynthesis: 19, 11
- One carbon pool by folate: 18, 7
- Valine, leucine and isoleucine biosynthesis: 17, 10
- Folate biosynthesis: 17, 8
- Pantothenate and CoA biosynthesis: 16, 11
- Carbon fixation in photosynthetic organisms: 15, 10
- Citrate cycle (TCA cycle): 15, 11
- Terpenoid backbone biosynthesis: 14, 10
- Methane metabolism: 13, 13
- Glycine, serine and threonine metabolism: 13, 12
- Lysine biosynthesis: 13, 12
- Lipopolysaccharide biosynthesis: 12, 11
- Porphyrin and chlorophyll metabolism: 12, 10
- Carbon fixation pathways in prokaryotes: 11, 18
- Peptidoglycan biosynthesis: 11, 8
- Biotin metabolism: 11, 6
- Pentose phosphate pathway: 10, 7
- Reactions with no subsystem: 10, 16
- Histidine metabolism: 9, 11
- Riboflavin metabolism: 9, 5
- Nicotinate and nicotinamide metabolism: 9, 5
- Amino sugar and nucleotide sugar metabolism: 8, 5
- Cysteine and methionine metabolism: 8, 6
- Vitamin B6 metabolism: 8, 4
- Arginine and proline metabolism: 7, 6
- Glycerophospholipid metabolism: 7, 7
- Fructose and mannose metabolism: 6, 3
- Propanoate metabolism: 6, 8
- Biosynthesis of unsaturated fatty acids: 6, 5
- Alanine, aspartate and glutamate metabolism: 6, 7
- C5-Branched dibasic acid metabolism: 5, 7
- Inositol phosphate metabolism: 4, 3
- Valine, leucine and isoleucine degradation: 4, 6
- Phenylalanine metabolism: 4, 3
- Glutathione metabolism: 4, 4
- Glyoxylate and dicarboxylate metabolism: 3, 2
- Butanoate metabolism: 3, 6
- Lysine degradation: 3, 3
- Tyrosine metabolism: 3, 3
- Selenocompound metabolism: 3, 2
- Carotenoid biosynthesis: 3, 1
- Novobiocin biosynthesis: 2, 4
- Isoquinoline alkaloid biosynthesis: 2, 3
- Tropane, piperidine and pyridine alkaloid biosynthesis: 2, 3
- D-Glutamine and D-glutamate metabolism: 2, 2
- Glycerolipid metabolism: 2, 3
- Thiamine metabolism: 2, 2
- Lipoic acid metabolism: 2, 1
- Pentose and glucuronate interconversions: 1, 1
- Cyanoamino acid metabolism: 1, 1
- Benzoxazinoid biosynthesis: 1, 1
- D-Alanine metabolism: 1, 1
- Streptomycin biosynthesis: 1, 2
- Tetracycline biosynthesis: 1, 4
- Aflatoxin biosynthesis: 1, 4
- beta-Alanine metabolism: 1, 1
- Nitrogen metabolism: 1, 1
- Fatty acid elongation: 1, 1
- Zeatin biosynthesis: 1, 1
- Biosynthesis of ansamycins: 1, 1

Biomass reaction BIOMASS_REACTION: glycine + L-tyrosine zwitterion + L-aspartate(1-) + L-lysinium(1+) + L-threonine zwitterion + L-isoleucine zwitterion + L-leucine zwitterion + L-valine zwitterion + L-argininium(1+) + L-asparagine zwitterion + glutamate(1-) + L-glutamine zwitterion + L-proline + L-histidine zwitterion + L-alanine zwitterion + L-serine + L-cysteine zwitterion + L-methionine zwitterion + L-phenylalanine + L-tryptophan zwitterion + AMP + GMP(3-) + CMP + UMP(2-) + dAMP + dGMP(2-) + dCMP(2-) + dTMP + glycogen + ATP => ADP + phosphate + biomass